2,4,6-trichlorophenol degradation in an organism or community that the file does not name
Subsystem of Rectum.out.p_ctg.gfa.seq.fa.len.circular.fa.192 (ParkinsonLab/ChickenGIT_modeling), a genome-scale metabolic model of an organism or community that the file does not name. It holds 3 reactions and 1 gene.

reaction | equation | compartment | EC | gene rule | PMID
rxn02141_c0: 3-oxoadipate:NAD+ oxidoreductase | H+ + NADH + Maleylacetate → NAD + 3-Oxoadipate | cytosol | 1.3.1.32 | Rectum_out_p_ctg_gfa_seq_fa_len_circular_154177_155604 | -
rxn02142_c0: 3-oxoadipate:NADP+ oxidoreductase | H+ + NADPH + Maleylacetate → NADP + 3-Oxoadipate | cytosol | 1.3.1.32 | Rectum_out_p_ctg_gfa_seq_fa_len_circular_154177_155604 | -
rxn16086_c0: maleylacetate reductase | H+ + NADH + 5-Methylmaleylacetate → NAD + 2-Methyl-3-oxoadipate | cytosol | 1.3.1.32 | Rectum_out_p_ctg_gfa_seq_fa_len_circular_154177_155604 | -